Unassigned in Salmonella enterica subsp enterica serovar Paratyphi A str AKU 12601
Subsystem of AGORA2 Salmonella enterica subsp enterica serovar Paratyphi A str AKU 12601, a genome-scale metabolic model of Salmonella enterica subsp enterica serovar Paratyphi A str AKU 12601, version 2.01. It holds 6 reactions and 11 genes.

1. Oxaloacetate Decarboxylase, EC 1.1.1.38, 1.1.1.40, 4.1.1.-, 4.1.1.3
   H+ + Oxaloacetate -> CO2 + Pyruvate  (cytosol)
   Genes: (SSPA_RS00285 or SSPA_RS16300) or (SSPA_RS00280 or SSPA_RS16295) or (SSPA_RS16290 or SSPA_RS00275)

2. Propanoate:CoA ligase (AMP-forming) irreversible
   ATP + H+ + Propionate -> Propinol adenylate + Diphosphate  (cytosol)
   Genes: SSPA_RS20690

3. Propinol Adenylate:Coa Ligase (AMP-Forming) Ec:6.2.1.17 Ec:6.2.1.1
   Propinol adenylate + CoA <-> AMP + H+ + Propanoyl-CoA  (cytosol)
   Genes: SSPA_RS20690

4. ATP:(R)-Glycerate 3-Phosphotransferase Ec:2.7.1.31
   ATP + D-glycerate -> 3-Phospho-D-glycerate + ADP + H+  (cytosol)
   Genes: SSPA_RS14325 or SSPA_RS11040 or SSPA_RS01875

5. Isocitrate:NADP+ Oxidoreductase (Decarboxylating) Ec:1.1.1.42
   Isocitrate + NADP+ <-> oxalatosuccinate(3-) + H+ + NADPH  (cytosol)
   Genes: SSPA_RS08060

6. Oxalosuccinate:NADP+ Oxidoreductase (Decarboxylating) Ec:1.1.1.42
   oxalatosuccinate(3-) + H+ -> 2-Oxoglutarate + CO2  (cytosol)
   Genes: SSPA_RS08060

Genes: SSPA_RS00285, SSPA_RS16300, SSPA_RS00280, SSPA_RS16295, SSPA_RS16290, SSPA_RS00275, SSPA_RS08060, SSPA_RS20690, SSPA_RS14325, SSPA_RS11040, SSPA_RS01875